One subsystem of AGORA2 Enterococcus faecalis B1290, a genome-scale metabolic model of Enterococcus faecalis B1290, version 2.01: 12 reactions and 16 genes.

1. N-Acetylglucosamine Kinase, EC 2.7.1.59
   N-acetyl-D-glucosamine + ATP => N-acetyl-D-glucosamine 6-phosphate(2-) + ADP + H+  (cytosol)

2. N-Acetylglucosamine-6-Phosphate Deacetylase, EC 3.5.1.25
   N-acetyl-D-glucosamine 6-phosphate(2-) + H2O => Acetate + D-Glucosamine 6-phosphate  (cytosol)
   Genes: QAG_RS16030 or QAG_RS05390

3. Glucosamine-6-Phosphate Deaminase, EC 3.5.99.6
   D-Glucosamine 6-phosphate + H2O => D-Fructose 6-phosphate + Ammonium  (cytosol)
   Genes: QAG_RS19450 or QAG_RS19525

4. Glutamine-Fructose-6-Phosphate Transaminase, EC 2.6.1.16
   D-Fructose 6-phosphate + L-glutamine => D-Glucosamine 6-phosphate + L-glutamate  (cytosol)
   Genes: 1151209.3.1049.peg

5. N-acetylmannosamine 6-phosphate epimerase, EC 5.1.3.9
   N-acetyl-D-mannosamine 6-phosphate(2-) <=> N-acetyl-D-glucosamine 6-phosphate(2-)  (cytosol)
   Genes: QAG_RS15260

6. UDP-N-Acetylglucosamine Diphosphorylase, EC 2.7.7.23
   N-Acetyl-D-glucosamine 1-phosphate + H+ + UTP => Diphosphate + UDP-N-acetyl-alpha-D-glucosamine(2-)  (cytosol)
   Genes: 1151209.3.2673_5_4.peg

7. UDP-N-acetylglucosamine 2-epimerase, EC 5.1.3.14
   UDP-N-acetyl-alpha-D-glucosamine(2-) <=> UDP-N-acetyl-D-mannosamine  (cytosol)
   Genes: QAG_RS20340

8. beta-1,4-N-acetylmannosaminyltransferase, EC 2.4.1.187
   UDP-N-acetyl-D-mannosamine + Undecaprenyl diphospho N-acetyl-glucosamine <=> N-Acetyl-beta-D-mannosaminyl-1,4-N-acetyl-D- glucosaminyldiphosphoundecaprenol + H+ + UDP  (cytosol)
   Genes: QAG_RS04700

9. UDP-N-acetyl-D-glucosamine 2-epimerase (Hydrolysis), EC 3.2.1.183, 5.1.3.14, 5.1.3.7
   H2O + UDP-N-acetyl-alpha-D-glucosamine(2-) <=> N-acetyl-D-mannosamine + H+ + UDP  (cytosol)
   Genes: QAG_RS20340

10. UDP-N-Acetylglucosamine 4-Epimerase, EC 5.1.3.7
   UDP-N-acetyl-alpha-D-glucosamine(2-) <=> UDP-N-acetyl-D-galactosamine(2-)  (cytosol)
   Genes: QAG_RS04200 or QAG_RS14730 or QAG_RS12220 or QAG_RS09480

11. UDP-N-acetylglucosamine 1-carboxyvinyltransferase (EC 2.5.1.7)
   Phosphoenolpyruvate + UDP-N-acetyl-alpha-D-glucosamine(2-) <=> phosphate + UDP-N-acetyl-3-O-(1-carboxyvinyl)-D-glucosamine  (cytosol)
   Genes: QAG_RS04680 or QAG_RS11160

12. UDPgalactopyranose mutase, EC 5.4.99.9
   UDP-D-galactose(2-) => UDP-D-galacto-1,4-furanose  (cytosol)
   Genes: QAG_RS10765

Subsystem: Aminosugar metabolism